C5-Branched dibasic acid metabolism - Enterococcus faecalis DENG1
KEGG pathway efn00660
Organism: Enterococcus faecalis DENG1 (Prokaryotes > Bacteria > Bacilli > Enterococcus)
Projected from a reference pathway through KEGG orthologs, so not all of it need apply to this organism.
Class: Metabolism > Carbohydrate metabolism

Reactions
  Pyruvate => (S)-2-Acetolactate. (S)-2-Acetolactate + CO2 <=> 2 Pyruvate (R00226, EC 2.2.1.6). Catalysed by acetolactate synthase I/II/III large subunit: ilvB (DENG_01357).
  (S)-2-Acetolactate => (R)-Acetoin. (S)-2-Acetolactate <=> (R)-Acetoin + CO2 (R02948, EC 4.1.1.5). Catalysed by acetolactate decarboxylase: alsD (DENG_01358).
